# Biosynthesis of secondary metabolites - Photobacterium damselae subsp. damselae (part 1 of 3)
KEGG pathway pds01110
Organism: Photobacterium damselae subsp. damselae (Prokaryotes > Bacteria > other Gammaproteobacteria > Photobacterium)
Projected from a reference pathway through KEGG orthologs, so not all of it need apply to this organism.
Class: Pathway map

Heme biosynthesis, plants and bacteria, glutamate => heme (module M00121, complete in this genome)
1. L-Glutamate <=> L-Glutamyl-tRNA(Glu). tRNA(Glu) + L-Glutamate + ATP <=> L-Glutamyl-tRNA(Glu) + Diphosphate + AMP (R05578, EC 6.1.1.17). Catalysed by glutamyl-tRNA synthetase: CAY62_03370.
2. L-Glutamyl-tRNA(Glu) <=> (S)-4-Amino-5-oxopentanoate. L-Glutamyl-tRNA(Glu) + NADPH + H+ <=> (S)-4-Amino-5-oxopentanoate + tRNA(Glu) + NADP+ (R04109, EC 1.2.1.70). Catalysed by glutamyl-tRNA reductase: CAY62_10415.
3. (S)-4-Amino-5-oxopentanoate <=> 5-Aminolevulinate. 5-Aminolevulinate <=> (S)-4-Amino-5-oxopentanoate (R02272, EC 5.4.3.8). Catalysed by glutamate-1-semialdehyde 2,1-aminomutase: CAY62_01705.
4. 5-Aminolevulinate <=> Porphobilinogen. 2 5-Aminolevulinate <=> Porphobilinogen + 2 H2O (R00036, EC 4.2.1.24). Catalysed by porphobilinogen synthase: CAY62_13850.
5. Porphobilinogen <=> Hydroxymethylbilane. 4 Porphobilinogen + H2O <=> Hydroxymethylbilane + 4 Ammonia (R00084, EC 2.5.1.61). Catalysed by hydroxymethylbilane synthase: CAY62_14760.
6. Hydroxymethylbilane <=> Uroporphyrinogen III. Hydroxymethylbilane <=> Uroporphyrinogen III + H2O (R03165, EC 4.2.1.75). Catalysed by uroporphyrinogen-III synthase: CAY62_14755.
7. Uroporphyrinogen III <=> Coproporphyrinogen III. Uroporphyrinogen III <=> Coproporphyrinogen III + 4 CO2 (R03197, EC 4.1.1.37). Catalysed by uroporphyrinogen decarboxylase: CAY62_00480.
8. Coproporphyrinogen III <=> Protoporphyrinogen IX. Coproporphyrinogen III + Oxygen <=> Protoporphyrinogen IX + 2 CO2 + 2 H2O (R03220, EC 1.3.3.3). Catalysed by coproporphyrinogen III oxidase: CAY62_14485. Alternatively: Coproporphyrinogen III + 2 S-Adenosyl-L-methionine <=> Protoporphyrinogen IX + 2 CO2 + 2 L-Methionine + 2 5'-Deoxyadenosine (R06895, EC 1.3.98.3). Catalysed by oxygen-independent coproporphyrinogen III oxidase: CAY62_00050.
9. Protoporphyrinogen IX <=> Protoporphyrin. Protoporphyrinogen IX + 3 Quinone <=> Protoporphyrin + 3 Hydroquinone (R09489, EC 1.3.5.3). Catalysed by menaquinone-dependent protoporphyrinogen oxidase: CAY62_14065.
10. Protoporphyrin <=> Heme. Protoporphyrin + Fe2+ <=> Heme + 2 H+ (R00310, EC 4.98.1.1). Catalysed by protoporphyrin/coproporphyrin ferrochelatase: CAY62_04015.

Valine/isoleucine biosynthesis, pyruvate => valine / 2-oxobutanoate => isoleucine (module M00019, complete in this genome)
1. Pyruvate <=> (S)-2-Acetolactate. (S)-2-Acetolactate + CO2 <=> 2 Pyruvate (R00226, EC 2.2.1.6). Catalysed by acetolactate synthase I/II/III large subunit: CAY62_01320, CAY62_05020, CAY62_14370; acetolactate synthase I/III small subunit: CAY62_01325; acetolactate synthase II small subunit: CAY62_14365.
2. (S)-2-Acetolactate <=> 3-Hydroxy-3-methyl-2-oxobutanoic acid (R05071, EC 1.1.1.86). Catalysed by ketol-acid reductoisomerase: CAY62_14005.
3. 3-Hydroxy-3-methyl-2-oxobutanoic acid <=> (R)-2,3-Dihydroxy-3-methylbutanoate. (R)-2,3-Dihydroxy-3-methylbutanoate + NADP+ <=> 3-Hydroxy-3-methyl-2-oxobutanoic acid + NADPH + H+ (R04440, EC 1.1.1.86). Catalysed by ketol-acid reductoisomerase: CAY62_14005.
Alternative to steps 2-3: (S)-2-Acetolactate => (R)-2,3-Dihydroxy-3-methylbutanoate. (R)-2,3-Dihydroxy-3-methylbutanoate + NADP+ <=> (S)-2-Acetolactate + NADPH + H+ (R04439, EC 1.1.1.86). Catalysed by ketol-acid reductoisomerase: CAY62_14005.
4. (R)-2,3-Dihydroxy-3-methylbutanoate <=> 3-Methyl-2-oxobutanoic acid. (R)-2,3-Dihydroxy-3-methylbutanoate <=> 3-Methyl-2-oxobutanoic acid + H2O (R04441, EC 4.2.1.9). Catalysed by dihydroxy-acid dehydratase: CAY62_14355.
5. 3-Methyl-2-oxobutanoic acid <=> L-Valine. L-Valine + 2-Oxoglutarate <=> 3-Methyl-2-oxobutanoic acid + L-Glutamate (R01214, EC 2.6.1.42). Catalysed by branched-chain amino acid aminotransferase: CAY62_14360.
6. New starting compound: 2-Oxobutanoate <=> (S)-2-Aceto-2-hydroxybutanoate. Pyruvate + 2-Oxobutanoate <=> (S)-2-Aceto-2-hydroxybutanoate + CO2 (R08648, EC 2.2.1.6). Catalysed by acetolactate synthase I/II/III large subunit: CAY62_01320, CAY62_05020, CAY62_14370; acetolactate synthase I/III small subunit: CAY62_01325; acetolactate synthase II small subunit: CAY62_14365.
7. (S)-2-Aceto-2-hydroxybutanoate <=> (R)-3-Hydroxy-3-methyl-2-oxopentanoate (R05069, EC 1.1.1.86). Catalysed by ketol-acid reductoisomerase: CAY62_14005.
8. (R)-3-Hydroxy-3-methyl-2-oxopentanoate <=> (R)-2,3-Dihydroxy-3-methylpentanoate. (R)-2,3-Dihydroxy-3-methylpentanoate + NADP+ <=> (R)-3-Hydroxy-3-methyl-2-oxopentanoate + NADPH + H+ (R05068, EC 1.1.1.86). Catalysed by ketol-acid reductoisomerase: CAY62_14005.
9. (R)-2,3-Dihydroxy-3-methylpentanoate <=> (S)-3-Methyl-2-oxopentanoic acid. (R)-2,3-Dihydroxy-3-methylpentanoate <=> (S)-3-Methyl-2-oxopentanoic acid + H2O (R05070, EC 4.2.1.9). Catalysed by dihydroxy-acid dehydratase: CAY62_14355.
10. (S)-3-Methyl-2-oxopentanoic acid <=> L-Isoleucine. L-Isoleucine + 2-Oxoglutarate <=> (S)-3-Methyl-2-oxopentanoic acid + L-Glutamate (R02199, EC 2.6.1.42). Catalysed by branched-chain amino acid aminotransferase: CAY62_14360.

Histidine biosynthesis, PRPP => histidine (module M00026, complete in this genome)
1. 5-Phospho-alpha-D-ribose 1-diphosphate <=> 1-(5-Phospho-D-ribosyl)-ATP. 1-(5-Phospho-D-ribosyl)-ATP + Diphosphate <=> ATP + 5-Phospho-alpha-D-ribose 1-diphosphate (R01071, EC 2.4.2.17). Catalysed by ATP phosphoribosyltransferase: CAY62_04345.
2. 1-(5-Phospho-D-ribosyl)-ATP <=> Phosphoribosyl-AMP. 1-(5-Phospho-D-ribosyl)-ATP + H2O <=> Phosphoribosyl-AMP + Diphosphate (R04035, EC 3.6.1.31). Catalysed by phosphoribosyl-AMP cyclohydrolase / phosphoribosyl-ATP pyrophosphohydrolase: CAY62_04310.
3. Phosphoribosyl-AMP <=> 5-(5-Phospho-D-ribosylaminoformimino)-1-(5-phosphoribosyl)-imidazole-4-carboxamide. Phosphoribosyl-AMP + H2O <=> 5-(5-Phospho-D-ribosylaminoformimino)-1-(5-phosphoribosyl)-imidazole-4-carboxamide (R04037, EC 3.5.4.19). Catalysed by phosphoribosyl-AMP cyclohydrolase / phosphoribosyl-ATP pyrophosphohydrolase: CAY62_04310.
4. 5-(5-Phospho-D-ribosylaminoformimino)-1-(5-phosphoribosyl)-imidazole-4-carboxamide <=> N-(5'-Phospho-D-1'-ribulosylformimino)-5-amino-1-(5''-phospho-D-ribosyl)-4-imidazolecarboxamide (R04640, EC 5.3.1.16). Catalysed by phosphoribosylformimino-5-aminoimidazole carboxamide ribotide isomerase: CAY62_04320.
5. N-(5'-Phospho-D-1'-ribulosylformimino)-5-amino-1-(5''-phospho-D-ribosyl)-4-imidazolecarboxamide <=> D-erythro-1-(Imidazol-4-yl)glycerol 3-phosphate. N-(5'-Phospho-D-1'-ribulosylformimino)-5-amino-1-(5''-phospho-D-ribosyl)-4-imidazolecarboxamide + L-Glutamine <=> D-erythro-1-(Imidazol-4-yl)glycerol 3-phosphate + 1-(5'-Phosphoribosyl)-5-amino-4-imidazolecarboxamide + L-Glutamate (R04558, EC 4.3.2.10). Catalysed by imidazole glycerol-phosphate synthase subunit HisF: CAY62_04315; imidazole glycerol-phosphate synthase subunit HisH: CAY62_04325.
6. D-erythro-1-(Imidazol-4-yl)glycerol 3-phosphate <=> 3-(Imidazol-4-yl)-2-oxopropyl phosphate. D-erythro-1-(Imidazol-4-yl)glycerol 3-phosphate <=> 3-(Imidazol-4-yl)-2-oxopropyl phosphate + H2O (R03457, EC 4.2.1.19). Catalysed by imidazoleglycerol-phosphate dehydratase / histidinol-phosphatase: CAY62_04330.
7. 3-(Imidazol-4-yl)-2-oxopropyl phosphate <=> L-Histidinol phosphate. L-Histidinol phosphate + 2-Oxoglutarate <=> 3-(Imidazol-4-yl)-2-oxopropyl phosphate + L-Glutamate (R03243, EC 2.6.1.9). Catalysed by histidinol-phosphate aminotransferase: CAY62_04335.
8. L-Histidinol phosphate <=> L-Histidinol. L-Histidinol phosphate + H2O <=> L-Histidinol + Orthophosphate (R03013, EC 3.1.3.15). Catalysed by imidazoleglycerol-phosphate dehydratase / histidinol-phosphatase: CAY62_04330.
9. L-Histidinol <=> L-Histidinal. L-Histidinol + NAD+ <=> L-Histidinal + NADH + H+ (R03012, EC 1.1.1.23). Catalysed by histidinol dehydrogenase: CAY62_04340.
10. L-Histidinal <=> L-Histidine. L-Histidinal + H2O + NAD+ <=> L-Histidine + NADH + H+ (R01163, EC 1.1.1.23). Catalysed by histidinol dehydrogenase: CAY62_04340.

Riboflavin biosynthesis, plants and bacteria, GTP => riboflavin/FMN/FAD (module M00125, complete in this genome)
1. GTP <=> 2,5-Diamino-6-(5-phospho-D-ribosylamino)pyrimidin-4(3H)-one. GTP + 4 H2O <=> Formate + 2,5-Diamino-6-(5-phospho-D-ribosylamino)pyrimidin-4(3H)-one + 2 Orthophosphate (R00425, EC 3.5.4.25). Catalysed by GTP cyclohydrolase II: CAY62_06040; 3,4-dihydroxy 2-butanone 4-phosphate synthase / GTP cyclohydrolase II: CAY62_03030.
2. 2,5-Diamino-6-(5-phospho-D-ribosylamino)pyrimidin-4(3H)-one <=> 5-Amino-6-(5'-phosphoribosylamino)uracil. 2,5-Diamino-6-(5-phospho-D-ribosylamino)pyrimidin-4(3H)-one + H2O <=> 5-Amino-6-(5'-phosphoribosylamino)uracil + Ammonia (R03459, EC 3.5.4.26). Catalysed by diaminohydroxyphosphoribosylaminopyrimidine deaminase / 5-amino-6-(5-phosphoribosylamino)uracil reductase: CAY62_03020.
3. 5-Amino-6-(5'-phosphoribosylamino)uracil <=> 5-Amino-6-(5'-phospho-D-ribitylamino)uracil. 5-Amino-6-(5'-phospho-D-ribitylamino)uracil + NADP+ <=> 5-Amino-6-(5'-phosphoribosylamino)uracil + NADPH + H+ (R03458, EC 1.1.1.193). Catalysed by diaminohydroxyphosphoribosylaminopyrimidine deaminase / 5-amino-6-(5-phosphoribosylamino)uracil reductase: CAY62_03020.
4. 5-Amino-6-(5'-phospho-D-ribitylamino)uracil <=> 5-Amino-6-(1-D-ribitylamino)uracil. 5-Amino-6-(5'-phospho-D-ribitylamino)uracil + H2O <=> 5-Amino-6-(1-D-ribitylamino)uracil + Orthophosphate (R07280, EC 3.1.3.104). Catalysed by FMN hydrolase / 5-amino-6-(5-phospho-D-ribitylamino)uracil phosphatase: CAY62_14800.
5. New starting compound: D-Ribulose 5-phosphate <=> L-3,4-Dihydroxybutan-2-one 4-phosphate. D-Ribulose 5-phosphate <=> L-3,4-Dihydroxybutan-2-one 4-phosphate + Formate (R07281, EC 4.1.99.12). Catalysed by 3,4-dihydroxy 2-butanone 4-phosphate synthase / GTP cyclohydrolase II: CAY62_03030.
6. 5-Amino-6-(1-D-ribitylamino)uracil + L-3,4-Dihydroxybutan-2-one 4-phosphate <=> 6,7-Dimethyl-8-(D-ribityl)lumazine. 5-Amino-6-(1-D-ribitylamino)uracil + L-3,4-Dihydroxybutan-2-one 4-phosphate <=> 6,7-Dimethyl-8-(D-ribityl)lumazine + 2 H2O + Orthophosphate (R04457, EC 2.5.1.78). Catalysed by 6,7-dimethyl-8-ribityllumazine synthase: CAY62_03040.
7. 6,7-Dimethyl-8-(D-ribityl)lumazine <=> Riboflavin. 2 6,7-Dimethyl-8-(D-ribityl)lumazine <=> Riboflavin + 5-Amino-6-(1-D-ribitylamino)uracil (R00066, EC 2.5.1.9). Catalysed by riboflavin synthase: CAY62_03025, CAY62_05145.
8. Riboflavin <=> FMN. ATP + Riboflavin <=> ADP + FMN (R00549, EC 2.7.1.26). Catalysed by riboflavin kinase / FMN adenylyltransferase: CAY62_01980.
9. FMN <=> FAD. ATP + FMN <=> Diphosphate + FAD (R00161, EC 2.7.7.2). Catalysed by riboflavin kinase / FMN adenylyltransferase: CAY62_01980.

Menaquinone biosynthesis, chorismate (+ polyprenyl-PP) => menaquinol (module M00116, complete in this genome)
1. Chorismate <=> Isochorismate (R01717, EC 5.4.4.2). Catalysed by menaquinone-specific isochorismate synthase: CAY62_09610.
2. Isochorismate <=> 2-Succinyl-5-enolpyruvyl-6-hydroxy-3-cyclohexene-1-carboxylate. Isochorismate + 2-Oxoglutarate <=> 2-Succinyl-5-enolpyruvyl-6-hydroxy-3-cyclohexene-1-carboxylate + CO2 (R08165, EC 2.2.1.9). Catalysed by 2-succinyl-5-enolpyruvyl-6-hydroxy-3-cyclohexene-1-carboxylate synthase: CAY62_09605.
3. 2-Succinyl-5-enolpyruvyl-6-hydroxy-3-cyclohexene-1-carboxylate <=> (1R,6R)-6-Hydroxy-2-succinylcyclohexa-2,4-diene-1-carboxylate. 2-Succinyl-5-enolpyruvyl-6-hydroxy-3-cyclohexene-1-carboxylate <=> (1R,6R)-6-Hydroxy-2-succinylcyclohexa-2,4-diene-1-carboxylate + Pyruvate (R08166, EC 4.2.99.20). Catalysed by 2-succinyl-6-hydroxy-2,4-cyclohexadiene-1-carboxylate synthase: CAY62_09600.
4. (1R,6R)-6-Hydroxy-2-succinylcyclohexa-2,4-diene-1-carboxylate <=> 2-Succinylbenzoate. 2-Succinylbenzoate + H2O <=> (1R,6R)-6-Hydroxy-2-succinylcyclohexa-2,4-diene-1-carboxylate (R04031, EC 4.2.1.113). Catalysed by o-succinylbenzoate synthase: CAY62_09595.
5. 2-Succinylbenzoate <=> 2-Succinylbenzoyl-CoA. ATP + 2-Succinylbenzoate + CoA <=> AMP + Diphosphate + 2-Succinylbenzoyl-CoA (R04030, EC 6.2.1.26). Catalysed by o-succinylbenzoate---CoA ligase: CAY62_09590.
6. 2-Succinylbenzoyl-CoA <=> 1,4-Dihydroxy-2-naphthoyl-CoA. 2-Succinylbenzoyl-CoA <=> 1,4-Dihydroxy-2-naphthoyl-CoA + H2O (R07263, EC 4.1.3.36). Catalysed by naphthoate synthase: CAY62_06920.
7. 1,4-Dihydroxy-2-naphthoyl-CoA <=> 1,4-Dihydroxy-2-naphthoate. 1,4-Dihydroxy-2-naphthoyl-CoA + H2O <=> 1,4-Dihydroxy-2-naphthoate + CoA (R07262, EC 3.1.2.28). Catalysed by 1,4-dihydroxy-2-naphthoyl-CoA hydrolase: CAY62_16635.
8. 1,4-Dihydroxy-2-naphthoate + all-trans-Polyprenyl diphosphate <=> Demethylmenaquinol. all-trans-Polyprenyl diphosphate + 1,4-Dihydroxy-2-naphthoate <=> Demethylmenaquinol + Diphosphate + CO2 (R10757, EC 2.5.1.74). Catalysed by 1,4-dihydroxy-2-naphthoate polyprenyltransferase: CAY62_13290.
9. Demethylmenaquinol <=> Menaquinol. Demethylmenaquinol + S-Adenosyl-L-methionine <=> Menaquinol + S-Adenosyl-L-homocysteine (R09736, EC 2.1.1.163). Catalysed by demethylmenaquinone methyltransferase / 2-methoxy-6-polyprenyl-1,4-benzoquinol methylase: CAY62_13885.

Ubiquinone biosynthesis, prokaryotes, chorismate (+ polyprenyl-PP) => ubiquinol (module M00117, complete in this genome)
1. Chorismate <=> 4-Hydroxybenzoate. 4-Hydroxybenzoate + Pyruvate <=> Chorismate (R01302, EC 4.1.3.40). Catalysed by chorismate lyase: CAY62_13685.
2. 4-Hydroxybenzoate + all-trans-Polyprenyl diphosphate <=> 4-Hydroxy-3-polyprenylbenzoate. all-trans-Polyprenyl diphosphate + 4-Hydroxybenzoate <=> 4-Hydroxy-3-polyprenylbenzoate + Diphosphate (R05000, EC 2.5.1.39). Catalysed by 4-hydroxybenzoate polyprenyltransferase: CAY62_13680.
3. 4-Hydroxy-3-polyprenylbenzoate <=> 2-Polyprenylphenol. 2-Polyprenylphenol + CO2 <=> 4-Hydroxy-3-polyprenylbenzoate (R04985, EC 4.1.1.98). Catalysed by 4-hydroxy-3-polyprenylbenzoate decarboxylase: CAY62_14670; flavin prenyltransferase: CAY62_01155.
4. 2-Polyprenylphenol <=> 2-Polyprenyl-6-hydroxyphenol. 2-Polyprenylphenol + NADPH + H+ + Oxygen <=> 2-Polyprenyl-6-hydroxyphenol + NADP+ + H2O (R08768, EC 1.14.13.240). Catalysed by 2-polyprenylphenol 6-hydroxylase: CAY62_11780.
5. 2-Polyprenyl-6-hydroxyphenol <=> 2-Polyprenyl-6-methoxyphenol. 2-Polyprenyl-6-hydroxyphenol + S-Adenosyl-L-methionine <=> 2-Polyprenyl-6-methoxyphenol + S-Adenosyl-L-homocysteine (R08769, EC 2.1.1.222). Catalysed by 2-polyprenyl-6-hydroxyphenyl methylase / 3-demethylubiquinone-9 3-methyltransferase: CAY62_04890.
6. 2-Polyprenyl-6-methoxyphenol <=> 2-Methoxy-6-all-trans-polyprenyl-1,4-benzoquinol. 2-Polyprenyl-6-methoxyphenol + Oxygen <=> 2-Methoxy-6-all-trans-polyprenyl-1,4-benzoquinol + H2O (R12658, EC 1.14.13.-). Catalysed by 2-octaprenyl-6-methoxyphenol hydroxylase: CAY62_11785.
7. 2-Methoxy-6-all-trans-polyprenyl-1,4-benzoquinol <=> 5-Methoxy-2-methyl-3-(all-trans-polyprenyl)benzene-1,4-diol. S-Adenosyl-L-methionine + 2-Methoxy-6-all-trans-polyprenyl-1,4-benzoquinol <=> S-Adenosyl-L-homocysteine + 5-Methoxy-2-methyl-3-(all-trans-polyprenyl)benzene-1,4-diol (R09737, EC 2.1.1.201). Catalysed by demethylmenaquinone methyltransferase / 2-methoxy-6-polyprenyl-1,4-benzoquinol methylase: CAY62_13885.
8. 5-Methoxy-2-methyl-3-(all-trans-polyprenyl)benzene-1,4-diol <=> 3-Demethylubiquinol. 5-Methoxy-2-methyl-3-(all-trans-polyprenyl)benzene-1,4-diol + Reduced acceptor + Oxygen <=> 3-Demethylubiquinol + Acceptor + H2O (R12067, EC 1.14.99.60). Catalysed by 3-demethoxyubiquinol 3-hydroxylase: ubiF (CAY62_10605).
9. 3-Demethylubiquinol <=> Ubiquinol. S-Adenosyl-L-methionine + 3-Demethylubiquinol <=> S-Adenosyl-L-homocysteine + Ubiquinol (R12657, EC 2.1.1.64). Catalysed by 2-polyprenyl-6-hydroxyphenyl methylase / 3-demethylubiquinone-9 3-methyltransferase: CAY62_04890.

C5 isoprenoid biosynthesis, non-mevalonate pathway (module M00096, complete in this genome)
1. D-Glyceraldehyde 3-phosphate + Pyruvate <=> 1-Deoxy-D-xylulose 5-phosphate. Pyruvate + D-Glyceraldehyde 3-phosphate <=> 1-Deoxy-D-xylulose 5-phosphate + CO2 (R05636, EC 2.2.1.7). Catalysed by 1-deoxy-D-xylulose-5-phosphate synthase: CAY62_03065.
2. 1-Deoxy-D-xylulose 5-phosphate <=> 2-C-Methyl-D-erythritol 4-phosphate. 2-C-Methyl-D-erythritol 4-phosphate + NADP+ <=> 1-Deoxy-D-xylulose 5-phosphate + NADPH + H+ (R05688, EC 1.1.1.267). Catalysed by 1-deoxy-D-xylulose-5-phosphate reductoisomerase: CAY62_11070.
3. 2-C-Methyl-D-erythritol 4-phosphate <=> 4-(Cytidine 5'-diphospho)-2-C-methyl-D-erythritol. 2-C-Methyl-D-erythritol 4-phosphate + CTP <=> 4-(Cytidine 5'-diphospho)-2-C-methyl-D-erythritol + Diphosphate (R05633, EC 2.7.7.60). Catalysed by 2-C-methyl-D-erythritol 4-phosphate cytidylyltransferase: CAY62_11625.
4. 4-(Cytidine 5'-diphospho)-2-C-methyl-D-erythritol <=> 2-Phospho-4-(cytidine 5'-diphospho)-2-C-methyl-D-erythritol. 4-(Cytidine 5'-diphospho)-2-C-methyl-D-erythritol + ATP <=> 2-Phospho-4-(cytidine 5'-diphospho)-2-C-methyl-D-erythritol + ADP (R05634, EC 2.7.1.148). Catalysed by 4-diphosphocytidyl-2-C-methyl-D-erythritol kinase: CAY62_10425.
5. 2-Phospho-4-(cytidine 5'-diphospho)-2-C-methyl-D-erythritol <=> 2-C-Methyl-D-erythritol 2,4-cyclodiphosphate. 2-Phospho-4-(cytidine 5'-diphospho)-2-C-methyl-D-erythritol <=> 2-C-Methyl-D-erythritol 2,4-cyclodiphosphate + CMP (R05637, EC 4.6.1.12). Catalysed by 2-C-methyl-D-erythritol 2,4-cyclodiphosphate synthase: CAY62_11620.
6. 2-C-Methyl-D-erythritol 2,4-cyclodiphosphate <=> 1-Hydroxy-2-methyl-2-butenyl 4-diphosphate. 2-C-Methyl-D-erythritol 2,4-cyclodiphosphate + 2 Reduced ferredoxin <=> 1-Hydroxy-2-methyl-2-butenyl 4-diphosphate + H2O + 2 Oxidized ferredoxin (R08689, EC 1.17.7.1). Catalysed by (E)-4-hydroxy-3-methylbut-2-enyl-diphosphate synthase: CAY62_02900. Alternatively: 1-Hydroxy-2-methyl-2-butenyl 4-diphosphate + H2O + Oxidized flavodoxin <=> 2-C-Methyl-D-erythritol 2,4-cyclodiphosphate + Reduced flavodoxin (R10859, EC 1.17.7.3). Catalysed by (E)-4-hydroxy-3-methylbut-2-enyl-diphosphate synthase: CAY62_02900.
7. 1-Hydroxy-2-methyl-2-butenyl 4-diphosphate <=> Isopentenyl diphosphate. 1-Hydroxy-2-methyl-2-butenyl 4-diphosphate + 2 Reduced ferredoxin + 2 H+ <=> Isopentenyl diphosphate + 2 Oxidized ferredoxin + H2O (R05884, EC 1.17.7.4). Catalysed by 4-hydroxy-3-methylbut-2-en-1-yl diphosphate reductase: CAY62_02000, CAY62_19910, CAY62_20815.
8. Isopentenyl diphosphate <=> Dimethylallyl diphosphate (R01123, EC 5.3.3.2). Catalysed by isopentenyl-diphosphate Delta-isomerase: CAY62_01480.

Siroheme biosynthesis, glutamyl-tRNA => siroheme (module M00846, complete in this genome)
1. L-Glutamyl-tRNA(Glu) <=> (S)-4-Amino-5-oxopentanoate. Reaction R04109 (CAY62_10415), as in step 2 of module M00121.
2. (S)-4-Amino-5-oxopentanoate <=> 5-Aminolevulinate. Reaction R02272 (CAY62_01705), as in step 3 of module M00121.
3. 5-Aminolevulinate <=> Porphobilinogen. Reaction R00036 (CAY62_13850), as in step 4 of module M00121.
4. Porphobilinogen <=> Hydroxymethylbilane. Reaction R00084 (CAY62_14760), as in step 5 of module M00121.
5. Hydroxymethylbilane <=> Uroporphyrinogen III. Reaction R03165 (CAY62_14755), as in step 6 of module M00121.
6. Uroporphyrinogen III <=> Precorrin 2. 2 S-Adenosyl-L-methionine + Uroporphyrinogen III <=> 2 S-Adenosyl-L-homocysteine + Precorrin 2 (R03194, EC 2.1.1.107). Catalysed by uroporphyrin-III C-methyltransferase / precorrin-2 dehydrogenase / sirohydrochlorin ferrochelatase: CAY62_01060; uroporphyrin-III C-methyltransferase: CAY62_07640, CAY62_17660; uroporphyrin-III C-methyltransferase: CAY62_14750.
7. Precorrin 2 <=> Sirohydrochlorin. Precorrin 2 + NAD+ <=> Sirohydrochlorin + NADH + H+ (R03947, EC 1.3.1.76). Catalysed by uroporphyrin-III C-methyltransferase / precorrin-2 dehydrogenase / sirohydrochlorin ferrochelatase: CAY62_01060; precorrin-2 dehydrogenase: CAY62_17640.
8. Sirohydrochlorin <=> Siroheme. Siroheme + 2 H+ <=> Fe2+ + Sirohydrochlorin (R02864, EC 4.99.1.4). Catalysed by uroporphyrin-III C-methyltransferase / precorrin-2 dehydrogenase / sirohydrochlorin ferrochelatase: CAY62_01060.

Ubiquinone biosynthesis, O2-independent, prokaryotes, chorismate (+ polyprenyl-PP) => ubiquinol (module M00989, complete in this genome)
1. Chorismate <=> 4-Hydroxybenzoate. Reaction R01302 (CAY62_13685), as in step 1 of module M00117.
2. 4-Hydroxybenzoate + all-trans-Polyprenyl diphosphate <=> 4-Hydroxy-3-polyprenylbenzoate. Reaction R05000 (CAY62_13680), as in step 2 of module M00117.
3. 4-Hydroxy-3-polyprenylbenzoate <=> 2-Polyprenylphenol. Reaction R04985 (CAY62_14670, CAY62_01155), as in step 3 of module M00117.
4. 2-Polyprenylphenol <=> 2-Polyprenyl-6-hydroxyphenol. 2-Polyprenylphenol + Prephenate + Acceptor <=> 2-Polyprenyl-6-hydroxyphenol + Phenylpyruvate + CO2 + Reduced acceptor (R13439, EC 1.97.1.15). Catalysed by 2-(all-trans-polyprenyl)phenol 6-hydroxylase (prephenate) UbiU: CAY62_02135; 2-(all-trans-polyprenyl)phenol 6-hydroxylase (prephenate) UbiV: CAY62_02130.
5. 2-Polyprenyl-6-hydroxyphenol <=> 2-Polyprenyl-6-methoxyphenol. Reaction R08769 (CAY62_04890), as in step 5 of module M00117.
6. 2-Polyprenyl-6-methoxyphenol <=> 2-Methoxy-6-all-trans-polyprenyl-1,4-benzoquinol. 2-Polyprenyl-6-methoxyphenol + Prephenate + Acceptor <=> 2-Methoxy-6-all-trans-polyprenyl-1,4-benzoquinol + Phenylpyruvate + CO2 + Reduced acceptor (R13440, EC 1.97.1.15). Catalysed by 2-(all-trans-polyprenyl)phenol 6-hydroxylase (prephenate) UbiU: CAY62_02135; 2-(all-trans-polyprenyl)phenol 6-hydroxylase (prephenate) UbiV: CAY62_02130.
7. 2-Methoxy-6-all-trans-polyprenyl-1,4-benzoquinol <=> 5-Methoxy-2-methyl-3-(all-trans-polyprenyl)benzene-1,4-diol. Reaction R09737 (CAY62_13885), as in step 7 of module M00117.
8. 5-Methoxy-2-methyl-3-(all-trans-polyprenyl)benzene-1,4-diol <=> 3-Demethylubiquinol. 5-Methoxy-2-methyl-3-(all-trans-polyprenyl)benzene-1,4-diol + Prephenate + Acceptor <=> 3-Demethylubiquinol + Phenylpyruvate + CO2 + Reduced acceptor (R13441, EC 1.97.1.15). Catalysed by 2-(all-trans-polyprenyl)phenol 6-hydroxylase (prephenate) UbiU: CAY62_02135; 2-(all-trans-polyprenyl)phenol 6-hydroxylase (prephenate) UbiV: CAY62_02130.
9. 3-Demethylubiquinol <=> Ubiquinol. Reaction R12657 (CAY62_04890), as in step 9 of module M00117.

Shikimate pathway, phosphoenolpyruvate + erythrose-4P => chorismate (module M00022, complete in this genome)
1. Phosphoenolpyruvate + D-Erythrose 4-phosphate <=> 2-Dehydro-3-deoxy-D-arabino-heptonate 7-phosphate. Phosphoenolpyruvate + D-Erythrose 4-phosphate + H2O <=> 2-Dehydro-3-deoxy-D-arabino-heptonate 7-phosphate + Orthophosphate (R01826, EC 2.5.1.54). Catalysed by 3-deoxy-7-phosphoheptulonate synthase: CAY62_07510, CAY62_11390, CAY62_15490; 3-deoxy-7-phosphoheptulonate synthase: CAY62_04780.
2. 2-Dehydro-3-deoxy-D-arabino-heptonate 7-phosphate <=> 3-Dehydroquinate. 2-Dehydro-3-deoxy-D-arabino-heptonate 7-phosphate <=> 3-Dehydroquinate + Orthophosphate (R03083, EC 4.2.3.4). Catalysed by 3-dehydroquinate synthase: CAY62_13135.
3. 3-Dehydroquinate <=> 3-Dehydroshikimate. 3-Dehydroquinate <=> 3-Dehydroshikimate + H2O (R03084, EC 4.2.1.10). Catalysed by 3-dehydroquinate dehydratase II: CAY62_00600.
4. 3-Dehydroshikimate <=> Shikimate. Shikimate + NADP+ <=> 3-Dehydroshikimate + NADPH + H+ (R02413, EC 1.1.1.25). Catalysed by shikimate dehydrogenase: CAY62_14490.
5. Shikimate <=> Shikimate 3-phosphate. ATP + Shikimate <=> ADP + Shikimate 3-phosphate (R02412, EC 2.7.1.71). Catalysed by shikimate kinase: CAY62_13140.
6. Shikimate 3-phosphate <=> 5-O-(1-Carboxyvinyl)-3-phosphoshikimate. Phosphoenolpyruvate + Shikimate 3-phosphate <=> Orthophosphate + 5-O-(1-Carboxyvinyl)-3-phosphoshikimate (R03460, EC 2.5.1.19). Catalysed by 3-phosphoshikimate 1-carboxyvinyltransferase: CAY62_08225.
7. 5-O-(1-Carboxyvinyl)-3-phosphoshikimate <=> Chorismate. 5-O-(1-Carboxyvinyl)-3-phosphoshikimate <=> Chorismate + Orthophosphate (R01714, EC 4.2.3.5). Catalysed by chorismate synthase: CAY62_10070.

Tryptophan biosynthesis, chorismate => tryptophan (module M00023, complete in this genome)
1. Chorismate <=> Anthranilate. Chorismate + Ammonia <=> Anthranilate + Pyruvate + H2O (R00985, EC 4.1.3.27). Catalysed by anthranilate synthase component I: CAY62_04775; anthranilate synthase component II: CAY62_04770. Alternatively: Chorismate + L-Glutamine <=> Anthranilate + Pyruvate + L-Glutamate (R00986, EC 4.1.3.27). Catalysed by anthranilate synthase component I: CAY62_04775; anthranilate synthase component II: CAY62_04770.
2. Anthranilate <=> N-(5-Phospho-D-ribosyl)anthranilate. N-(5-Phospho-D-ribosyl)anthranilate + Diphosphate <=> Anthranilate + 5-Phospho-alpha-D-ribose 1-diphosphate (R01073, EC 2.4.2.18). Catalysed by anthranilate phosphoribosyltransferase: CAY62_04765.
3. N-(5-Phospho-D-ribosyl)anthranilate <=> 1-(2-Carboxyphenylamino)-1-deoxy-D-ribulose 5-phosphate (R03509, EC 5.3.1.24). Catalysed by indole-3-glycerol phosphate synthase / phosphoribosylanthranilate isomerase: CAY62_04760.
4. 1-(2-Carboxyphenylamino)-1-deoxy-D-ribulose 5-phosphate <=> Indoleglycerol phosphate. 1-(2-Carboxyphenylamino)-1-deoxy-D-ribulose 5-phosphate <=> Indoleglycerol phosphate + CO2 + H2O (R03508, EC 4.1.1.48). Catalysed by indole-3-glycerol phosphate synthase / phosphoribosylanthranilate isomerase: CAY62_04760.
5. Indoleglycerol phosphate <=> L-Tryptophan. L-Serine + Indoleglycerol phosphate <=> L-Tryptophan + D-Glyceraldehyde 3-phosphate + H2O (R02722, EC 4.2.1.20). Catalysed by tryptophan synthase alpha chain: CAY62_04750; tryptophan synthase beta chain: CAY62_04755.

Glyoxylate cycle (module M00012, complete in this genome)
1. Acetyl-CoA + Oxaloacetate <=> Citrate. Citrate + CoA <=> Acetyl-CoA + H2O + Oxaloacetate (R00351, EC 2.3.3.1). Catalysed by citrate synthase: CAY62_04125.
2. Citrate <=> cis-Aconitate. Citrate <=> cis-Aconitate + H2O (R01325, EC 4.2.1.3). Catalysed by aconitate hydratase 2 / 2-methylisocitrate dehydratase: CAY62_12175.
